One subsystem of Generated by homology with MetaCyc database (JunGeng/Microbiota-D3), a genome-scale metabolic model of Lachnospiraceae bacterium: 3 reactions and 4 genes.

1. cysteine desulfurase;L-cysteine:[protein cysteine] sulfurtransferase
   L-cysteine + -Cys- → L-alanine + C15812  (system)
   Genes: WP_009251473.1 or WP_009252981.1

2. tRNA-specific 2-thiouridylase, EC 2.8.1.13
   ATP + A(H2) + TusE-S-sulfanylcysteine + a tRNA uridine34 → AMP + an oxidized electron carrier + diphosphate + H+ + TusE-L-cysteine + a 2-thiouridine in tRNA  (system)
   Genes: WP_009252979.1

3. 5-carboxymethylaminomethyluridine-tRNA synthase
   an oxidized electron carrier + glycine + GTP + (-)CH2H4folate + H2O + a 2-thiouridine in tRNA → DIHYDROFOLATE-GLU-N + A(H2) + GDP + 2 H+ + phosphate + a 5-carboxymethylaminomethyl-2-thiouridine34 in tRNA  (system)
   Genes: WP_009255053.1

Subsystem: tRNA-uridine 2-thiolation (bacteria)